One subsystem of SRR9206447.asm1 (Gibbons-Lab/2021_microbiome_course_data), a genome-scale metabolic model of an organism or community that the file does not name: 54 reactions and 52 genes.
The model file names no subsystems; reactions are grouped by the subsystem or pathway that their identifiers have in BiGG, VMH, KEGG or MetaCyc, so a group may be only a fragment of its pathway.

reaction | equation | compartment | EC | gene rule | PMID
Calcium / sodium antiporter (1:1) | Calcium [cytosol] + Sodium [periplasm] <=> Calcium [periplasm] + Sodium [cytosol] | several | - | k141_37_58 | -
Copper (Cu+2) ABC transporter (periplasm) | ATP [cytosol] + Copper [cytosol] + H2O [cytosol] => ADP [cytosol] + Copper [periplasm] + H+ [cytosol] + Phosphate [cytosol] | several | 3.6.3.4 | k141_17_191 or k141_79_90 | -
23dhbsz3  Fe III import | 2-3-dihydroxybenzoylserine trimer-Fe-III [extracellular space] + H+ [periplasm] => 2-3-dihydroxybenzoylserine trimer-Fe-III [periplasm] + H+ [cytosol] | several | - | k141_10_11 | -
23dhbsz3 Fe III transport via ABC system periplasm | ATP [cytosol] + 2-3-dihydroxybenzoylserine trimer-Fe-III [periplasm] + H2O [cytosol] => ADP [cytosol] + 2-3-dihydroxybenzoylserine trimer-Fe-III [cytosol] + H+ [cytosol] + Phosphate [cytosol] | several | - | k141_123_265 and k141_75_8 | -
Fe3dhbzs3 Fe III reduction and offloading | FADH2 + 2 2-3-dihydroxybenzoylserine trimer-Fe-III => 2 2-3-dihydroxybenzoylserine trimer + FAD + 2 Fe2+ + 4 H+ | cytosol | - | - | -
23DHBS polymer hydrolase | 2-3-dihydroxybenzoylserine trimer + H2O => 2-3-dihydroxybenzoylserine dimer + 2,3-dihydroxybenzoylserine + H+ | cytosol | - | - | -
23DHBS polymer hydrolase | 2-3-dihydroxybenzoylserine dimer + H2O => 2 2,3-dihydroxybenzoylserine + H+ | cytosol | - | - | -
Iron (II) transport via ABC system (periplasm) | ATP [cytosol] + Fe2+ [periplasm] + H2O [cytosol] => ADP [cytosol] + Fe2+ [cytosol] + H+ [cytosol] + Phosphate [cytosol] | several | - | k141_108_199 or k141_27_132 | -
Iron (II) transport in via proton symport (periplasm) | Fe2+ [periplasm] + H+ [periplasm] => Fe2+ [cytosol] + H+ [cytosol] | several | - | k141_67_59 | -
Iron transport from ferric-dicitrate via ABC system (periplasm) | ATP [cytosol] + Fe(III)dicitrate [periplasm] + H2O [cytosol] => ADP [cytosol] + 2 Citrate [cytosol] + Iron (Fe3+) [cytosol] + H+ [cytosol] + Phosphate [cytosol] | several | - | k141_75_9 or (k141_108_32 and k141_75_8) or (k141_123_265 and k141_75_8) | -
Fe-enterobactin transport via ABC system (periplasm) | ATP [cytosol] + Fe-enterobactin [periplasm] + H2O [cytosol] => ADP [cytosol] + Fe-enterobactin [cytosol] + H+ [cytosol] + Phosphate [cytosol] | several | 3.6.3.34 | k141_123_265 and k141_75_8 | -
Fe-enterobactin reduction (Fe(III)-unloading) | FADH2 + 2 Fe-enterobactin => 2 Enterochelin + FAD + 2 Fe2+ + 2 H+ | cytosol | - | - | -
Enterochelin transport (secretion periplasm) | Enterochelin [periplasm] + H+ [periplasm] => Enterochelin [extracellular space] + H+ [cytosol] | several | - | - | -
Ferroxidase | 4 Fe2+ + 4 H+ + O2 => 4 Iron (Fe3+) + 2 H2O | periplasm | 1.16.3.1 | - | -
Iron (III) transport via ABC system (periplasm to cytoplasm) | ATP [cytosol] + Iron (Fe3+) [periplasm] + H2O [cytosol] => ADP [cytosol] + Iron (Fe3+) [cytosol] + H+ [cytosol] + Phosphate [cytosol] | several | 3.6.3.30 | k141_108_32 or k141_24_139 or (k141_108_32 and k141_28_30) | -
Mercury (Hg+2) ABC transporter (periplasm) | ATP [cytosol] + H2O [cytosol] + Mercury charged 2 [cytosol] => ADP [cytosol] + H+ [cytosol] + Mercury charged 2 [periplasm] + Phosphate [cytosol] | several | - | k141_79_90 | -
Magnesium (+2) transport in via diffusion | Magnesium [periplasm] => Magnesium [cytosol] | several | - | k141_19_19 or k141_72_15 | -
Magnesium (Mg+2) ABC transporter (ubtake, periplasm) | ATP [cytosol] + H2O [cytosol] + Magnesium [periplasm] => ADP [cytosol] + H+ [cytosol] + Magnesium [cytosol] + Phosphate [cytosol] | several | 3.6.3.2 | k141_16_26 or k141_24_52 or (k141_21_30 and k141_72_15) | -
Manganese Mn2 transport via ABC system periplasm | ATP [cytosol] + H2O [cytosol] + Manganese [periplasm] => ADP [cytosol] + H+ [cytosol] + Manganese [cytosol] + Phosphate [cytosol] | several | 3.6.3.35 | k141_17_297 or k141_20_14 or k141_27_132 or k141_45_20 | -
Sodium proton antiporter (H:NA is 2) (periplasm) | 2 H+ [periplasm] + Sodium [cytosol] => 2 H+ [cytosol] + Sodium [periplasm] | several | - | k141_67_52 | -
Sodium transport out via proton antiport (cytoplasm to periplasm) | H+ [periplasm] + Sodium [cytosol] => H+ [cytosol] + Sodium [periplasm] | several | - | k141_116_7 or k141_43_21 or k141_78_63 or k141_86_107 | -
Ammonia reversible transport (periplasm) | Ammonium [periplasm] <=> Ammonium [cytosol] | several | - | k141_44_8 (can also be spontaneous) | -
Nitrite transport in via proton symport, reversible (periplasm) | H+ [periplasm] + Nitrite [periplasm] => H+ [cytosol] + Nitrite [cytosol] | several | - | k141_58_36 | -
O2 transport via diffusion (periplasm) | O2 [periplasm] <=> O2 [cytosol] | several | - | none (spontaneous) | -
Phosphate reversible transport via symport (periplasm) | H+ [periplasm] + Phosphate [periplasm] => H+ [cytosol] + Phosphate [cytosol] | several | - | k141_13_34 | -
Phosphate export via facillated diffusion (periplasm) | Phosphate [cytosol] => Phosphate [periplasm] | several | - | k141_16_13 | -
Phosphate transport via ABC system (uptake, periplasm) | ATP [cytosol] + H2O [cytosol] + Phosphate [periplasm] => ADP [cytosol] + H+ [cytosol] + 2 Phosphate [cytosol] | several | 3.6.3.27 | k141_36_14 and k141_36_15 and k141_36_16 | -
Salmochelin S4 Fe III transport via ABC system periplasm | ATP [cytosol] + H2O [cytosol] + Salmochelin-S4-Fe-III [periplasm] => ADP [cytosol] + H+ [cytosol] + Phosphate [cytosol] + Salmochelin-S4-Fe-III [cytosol] | several | - | k141_123_265 and k141_75_8 | -
Salmochelin S4 Fe III reduction Fe III unloading | FADH2 + 2 Salmochelin-S4-Fe-III => FAD + 2 Fe2+ + 4 H+ + 2 Salmochelin-S4 | cytosol | - | - | -
Salmochelin S4 transport secretion periplasm | H+ [periplasm] + Salmochelin-S4 [periplasm] => H+ [cytosol] + Salmochelin-S4 [extracellular space] | several | - | - | -
Selenite transport via diffusion, cytosol | Selenite [extracellular space] <=> Selenite [cytosol] | several | - | - | -
Selenatenate transport via ABC system (periplasm) | ATP [cytosol] + H2O [cytosol] + Selenate [periplasm] => ADP [cytosol] + H+ [cytosol] + Phosphate [cytosol] + Selenate [cytosol] | several | - | k141_108_32 or k141_17_8 or k141_28_30 | -
SELt | Selenate [extracellular space] <=> Selenate [cytosol] | several | - | - | -
Selenate transport via proton symport (periplasm) | 2 H+ [periplasm] + Selenate [periplasm] => 2 H+ [cytosol] + Selenate [cytosol] | several | - | k141_28_30 | -
Selenite ABC transporter (periplasm) | ATP [cytosol] + H2O [cytosol] + Selenite [periplasm] => ADP [cytosol] + H+ [cytosol] + Phosphate [cytosol] + Selenite [cytosol] | several | - | k141_28_30 | -
Selenite transport via proton symport (periplasm) | H+ [periplasm] + Selenite [periplasm] => H+ [cytosol] + Selenite [cytosol] | several | - | k141_28_30 | -
Sulfate transport in via proton symport (periplasm to cytoplasm) | H+ [periplasm] + Sulfate [periplasm] => H+ [cytosol] + Sulfate [cytosol] | several | - | k141_68_66 | -
Sulfate transport via ABC system (periplasm) | ATP [cytosol] + H2O [cytosol] + Sulfate [periplasm] => ADP [cytosol] + H+ [cytosol] + Phosphate [cytosol] + Sulfate [cytosol] | several | 3.6.3.25 | k141_103_2 or k141_106_5 or k141_17_8 or k141_28_30 or k141_36_15 or (k141_103_2 and k141_36_15) | -
Thiosulfate transport via ABC system (periplasm) | ATP [cytosol] + H2O [cytosol] + Thiosulfate [periplasm] => ADP [cytosol] + H+ [cytosol] + Phosphate [cytosol] + Thiosulfate [cytosol] | several | 3.6.3.25 | k141_17_8 or k141_28_30 | -
Cadmium (Cd+2) ABC transporter (periplasm) | ATP [cytosol] + Cadmium [cytosol] + H2O [cytosol] => ADP [cytosol] + Cadmium [periplasm] + H+ [cytosol] + Phosphate [cytosol] | several | 3.6.3.3, 3.6.3.46 | k141_79_90 | -
Cadmium (+2) transport in via permease (no H+) | Cadmium [periplasm] => Cadmium [cytosol] | several | - | - | -
Chloride transport out via proton antiport (2:1) (periplasm) | 2 Chloride [cytosol] + H+ [periplasm] => 2 Chloride [periplasm] + H+ [cytosol] | several | - | k141_13_21 or k141_17_108 | -
Chloride ion transport in via diffusion (periplasm) | Chloride [periplasm] => Chloride [cytosol] | several | - | - | -
Cobalt (Co+2) ABC transporter (periplasm) | ATP [cytosol] + Co2+ [cytosol] + H2O [cytosol] => ADP [cytosol] + Co2+ [periplasm] + H+ [cytosol] + Phosphate [cytosol] | several | - | k141_108_32 or k141_79_90 | -
Cobalt transport in via permease (no H+) | Co2+ [periplasm] => Co2+ [cytosol] | several | - | k141_19_19 | -
Cobalt II transport via ABC system periplasm I | ATP [cytosol] + Co2+ [periplasm] + H2O [cytosol] => ADP [cytosol] + Co2+ [cytosol] + H+ [cytosol] + Phosphate [cytosol] | several | - | k141_108_32 or k141_78_72 | -
Potassium ABC transporter (periplasm) | ATP [cytosol] + H2O [cytosol] + Potassium [periplasm] => ADP [cytosol] + H+ [cytosol] + Potassium [cytosol] + Phosphate [cytosol] | several | 3.6.3.10, 3.6.3.12 | (k141_30_1 and k141_30_2) or (k141_30_1 and k141_30_2 and k141_30_3) or (k141_30_1 and k141_30_2 and k141_30_3 and k141_30_5) | -
Potassium transport out via proton antiport (periplasm) | H+ [periplasm] + Potassium [cytosol] => H+ [cytosol] + Potassium [periplasm] | several | - | k141_104_122 or k141_116_7 or k141_58_81 | -
Potassium transport in via proton symport (periplasm) | H+ [periplasm] + Potassium [periplasm] => H+ [cytosol] + Potassium [cytosol] | several | - | k141_13_3 or k141_21_16 or k141_21_28 or k141_58_44 | -
Nickle (Ni+2) ABC transporter (periplasm) | ATP [cytosol] + H2O [cytosol] + Nickel [cytosol] => ADP [cytosol] + H+ [cytosol] + Nickel [periplasm] + Phosphate [cytosol] | several | 3.6.3.24 | k141_79_90 | -
Nickel (+2) transport in via permease (no H+) | Nickel [periplasm] => Nickel [cytosol] | several | - | k141_19_19 | -
Nickel transport via ABC system (uptake, periplasm) | ATP [cytosol] + H2O [cytosol] + Nickel [periplasm] => ADP [cytosol] + H+ [cytosol] + Nickel [cytosol] + Phosphate [cytosol] | several | 3.6.3.24 | k141_108_32 or k141_109_11 or k141_123_201 or k141_24_52 | -
Zinc (Zn+2) ABC transporter, efflux (periplasm) | ATP [cytosol] + H2O [cytosol] + Zinc [cytosol] => ADP [cytosol] + H+ [cytosol] + Phosphate [cytosol] + Zinc [periplasm] | several | 3.6.3.5 | k141_79_90 | -
Zinc (Zn+2) transport via ABC system (periplasm) | ATP [cytosol] + H2O [cytosol] + Zinc [periplasm] => ADP [cytosol] + H+ [cytosol] + Phosphate [cytosol] + Zinc [cytosol] | several | 3.6.3.5 | k141_17_297 or k141_45_20 or (k141_27_132 and k141_45_20) | -

Subsystem: Inorganic Ion Transport and Metabolism